Path2Models BMID000000141270: Porphyrin and chlorophyll metabolism
Organism: Caulobacter crescentus (strain NA1000 / CB15N)
40 reactions and 42 genes.
The model assigns no subsystems; reactions are grouped by the KEGG pathway of their KEGG reaction, so a group may be only a fragment of its pathway. Arrows are two-way because the pipeline did not curate directions.

- H(+) + glycine + succinyl-CoA(5-) <-> CoA + CO(2) + 5-aminolevulinate in the intracellular. succinyl-CoA:glycine C-succinyltransferase (decarboxylating) (EC 2.3.1.37), encoded by hemA [CCNA_01417].
- H(+) + 2 H2O + porphobilinogen(1-) <-> 2 5-aminolevulinate in the intracellular. 5-aminolevulinate hydro-lyase (adding 5-aminolevulinate and cyclizing; porphobilinogen-forming) (EC 4.2.1.24), encoded by CCNA_01409 or MetaCyc_CCNA_01409_MONOMER.
- 5-aminolevulinate <-> (S)-4-amino-5-oxopentanoic acid zwitterion in the intracellular. (S)-4-Amino-5-oxopentanoate 4,5-aminomutase (EC 5.4.3.8), encoded by CCNA_03241 or MetaCyc_CCNA_03241_MONOMER.
- H(+) + NADPH + L-glutamyl-tRNA(Glu) <-> (S)-4-amino-5-oxopentanoic acid zwitterion + NADP(+) + tRNA(Glu) in the intracellular. L-glutamate-semialdehyde: NADP+ oxidoreductase(L-glutamyl-tRNA(Glu)-forming) (EC 1.2.1.70), no gene assigned.
- H(+) + NADPH + monovinyl protochlorophyllide a <-> NADP(+) + chlorophyllide a in the intracellular. Chlorophyllide-a:NADP+ 7,8-oxidoreductase (EC 1.3.1.33), no gene assigned.
- H2O + NADP(+) + 131-hydroxy-magnesium-protoporphyrin IX 13-monomethyl ester <-> H(+) + dioxygen + NADPH + magnesium-protoporphyrin IX 13-monomethyl ester in the intracellular. magnesium-protoporphyrin-IX 13-monomethyl ester,NADPH:oxygen oxidoreductase (hydroxylating) (EC 1.14.13.81), no gene assigned.
- S-adenosyl-L-homocysteine + magnesium-protoporphyrin IX 13-monomethyl ester <-> S-adenosyl-L-methionine + Mg-protoporphyrin in the intracellular. S-adenosyl-L-methionine:magnesium-protoporphyrin-IX O-methyltransferase (EC 2.1.1.11), no gene assigned.
- 2 CO(2) + 2 5'-deoxyadenosine + protoporphyrinogen(2-) + 2 L-methionine zwitterion <-> 2 S-adenosyl-L-methionine + coproporphyrinogen III(4-) in the intracellular. coproporphyrinogen-III:S-adenosyl-L-methionine oxidoreductase(decarboxylating) (EC 1.3.99.22), encoded by CCNA_00144 or hemN [CCNA_01477] or CCNA_00540 or MetaCyc_CCNA_00144_MONOMER or MetaCyc_CCNA_01477_MONOMER.
- H(+) + 2 S-adenosyl-L-homocysteine + dihydrosirohydrochlorin <-> 2 S-adenosyl-L-methionine + uroporphyrinogen III(8-) in the intracellular. S-adenosyl-L-methionine:uroporphyrin-III C-methyltransferase (EC 2.1.1.107), encoded by CCNA_00654 or CCNA_01175.
- 2 H(+) + CO(2) + precorrin-8X(7-) + 2 S-adenosyl-L-homocysteine <-> 2 S-adenosyl-L-methionine + precorrin-6B in the intracellular. S-Adenosyl-L-methionine:1-precorrin-6Y C5,15-methyltransferase (C-12-decarboxylating) (EC 2.1.1.132), no gene assigned.
- H(+) + precorrin-5(8-) + S-adenosyl-L-homocysteine <-> precorrin-4(8-) + S-adenosyl-L-methionine in the intracellular. S-adenosyl-L-methionine:precorrin-4 C11 methyltransferase (EC 2.1.1.133), encoded by MetaCyc_CCNA_00654_MONOMER or MetaCyc_CCNA_01175_MONOMER or MetaCyc_CCNA_00143_MONOMER.
- 4 H(+) + uroporphyrinogen III(8-) <-> 4 CO(2) + coproporphyrinogen III(4-) in the intracellular. Uroporphyrinogen-III carboxy-lyase (EC 4.1.1.37), encoded by hemE [CCNA_03879] or MetaCyc_CCNA_03879_MONOMER.
- 2 H(+) + dioxygen + coproporphyrinogen III(4-) <-> 2 CO(2) + 2 H2O + protoporphyrinogen(2-) in the intracellular. Coproporphyrinogen:oxygen oxidoreductase(decarboxylating) (EC 1.3.3.3), encoded by CCNA_00540 or CCNA_00144 or hemN [CCNA_01477] or MetaCyc_CCNA_00540_MONOMER.
- 4 H(+) + uroporphyrinogen I <-> 4 CO(2) + coproporphyrinogen I in the intracellular. Uroporphyrinogen I carboxy-lyase (EC 4.1.1.37), encoded by hemE [CCNA_03879].
- 3 hydrogen peroxide + Protoporphyrin <-> protoporphyrinogen(2-) + 3 dioxygen in the intracellular. protoporphyrinogen-IX:oxygen oxidoreductase (EC 1.3.3.4), encoded by MetaCyc_CCNA_01157_MONOMER.
- 2 H2O + NADP(+) + 131-oxo-magnesium-protoporphyrin IX 13-monomethyl ester <-> H(+) + dioxygen + NADPH + 131-hydroxy-magnesium-protoporphyrin IX 13-monomethyl ester in the intracellular. magnesium-protoporphyrin-IX 13-monomethyl ester,NADPH:oxygen oxidoreductase (hydroxylating) (EC 1.14.13.81), no gene assigned.
- 2 H2O + NADP(+) + divinyl protochlorophyllide a <-> H(+) + dioxygen + NADPH + 131-oxo-magnesium-protoporphyrin IX 13-monomethyl ester in the intracellular. magnesium-protoporphyrin-IX 13-monomethyl ester,NADPH:oxygen oxidoreductase (hydroxylating) (EC 1.14.13.81), no gene assigned.
- 4 H(+) + 4 Fe(2+) + dioxygen <-> 4 Fe(3+) + 2 H2O in the intracellular. Fe(II):oxygen oxidoreductase (EC 1.16.3.1), encoded by MetaCyc_CCNA_02966_MONOMER.
- H2O + uroporphyrinogen III(8-) <-> preuroporphyrinogen(8-) in the intracellular. Hydroxymethylbilane hydro-lyase(cyclizing) (EC 4.2.1.75), encoded by CCNA_00071.
- H2O + 4 porphobilinogen(1-) <-> 4 NH4(+) + preuroporphyrinogen(8-) in the intracellular. porphobilinogen:(4-[2-carboxyethyl]-3-[carboxymethyl]pyrrol-2-yl)methyltransferase (hydrolysing) (EC 2.5.1.61, 4.2.1.24, 4.3.1.8), encoded by CCNA_00070.
- H2O + ATP + Mg(2+) + Protoporphyrin <-> 3 H(+) + ADP + phosphate + Mg-protoporphyrin in the intracellular. Magnesium-protoporphyrin IX chelatase (EC 6.6.1.1), encoded by MetaCyc_CCNA_00139_MONOMER.
- H(+) + NADPH + divinyl protochlorophyllide a <-> NADP(+) + monovinyl protochlorophyllide a in the intracellular. chlorophyllide-a:NADP+ oxidoreductase (EC 1.3.1.33, 1.3.1.75), no gene assigned.
- ATP + L-glutamate + tRNA(Glu) <-> diphosphate(3-) + AMP + L-glutamyl-tRNA(Glu) in the intracellular. L-glutamate:tRNA(Glu) ligase (AMP-forming) (EC 6.1.1.17, 6.1.1.24), encoded by CCNA_01982 or MetaCyc_CCNA_01982_MONOMER.
- H2O + heme b + Farnesyl diphosphate <-> diphosphate(3-) + ferroheme o in the intracellular. protoheme IX farnesyltransferase (EC 2.5.1.-), encoded by coxE [CCNA_03516] or MetaCyc_CCNA_03516_MONOMER.
- ferroheme o <-> heme a in the intracellular. R07412, encoded by CCNA_01438.
- H(+) + GTP + adenosylcobinamide phosphate(1-) <-> diphosphate(3-) + adenosylcobinamide-GDP in the intracellular. R05222 (EC 2.7.7.62), no gene assigned.
- H(+) + GMP(3-) + adenosylcobalamin <-> adenosylcobinamide-GDP + alpha-ribazole in the intracellular. R05223 (EC 2.7.8.26), no gene assigned.
- alpha-ribazole + phosphate <-> alpha-ribazole 5'-phosphate(2-) + H2O in the intracellular. R04594 (EC 3.1.3.73), no gene assigned.
- H(+) + alpha-ribazole 5'-phosphate(2-) + nicotinate <-> 5,6-dimethylbenzimidazole + nicotinate beta-D-ribonucleotide in the intracellular. Nicotinate-nucleotide:dimethylbenzimidazole phospho-D-ribosyltransferase (EC 2.4.2.21), encoded by CCNA_01367 or MetaCyc_CCNA_01367_MONOMER.
- 2 H(+) + heme b <-> Fe(2+) + Protoporphyrin in the intracellular. protoheme ferro-lyase (protoporphyrin-forming) (EC 4.99.1.1), encoded by hemH [CCNA_03878] or MetaCyc_CCNA_03878_MONOMER.
- H(+) + 2 H(+) + siroheme <-> Fe(2+) + sirohydrochlorin in the intracellular. S-Adenosyl-L-methionine:uroporphyrin-III C-methyltransferase (EC 4.99.1.4), encoded by CCNA_00024 or MetaCyc_CCNA_00024_MONOMER.
- H(+) + NADH(2-) + sirohydrochlorin <-> NAD(+) + dihydrosirohydrochlorin in the intracellular. S-Adenosyl-L-methionine:uroporphyrin-III C-methyltransferase (EC 1.3.1.76, 2.1.1.107), encoded by CCNA_00024.
- H(+) + ADP + adenosylcobinamide phosphate(1-) <-> ATP + adenosylcobinamide in the intracellular. R05221 (EC 2.7.1.156), no gene assigned.
- H(+) + cob(I)inamide + ATP <-> triphosphate(4-) + adenosylcobinamide in the intracellular. ATP:cobinamide Cobeta-adenosyltransferase (EC 2.5.1.17), no gene assigned.
- H(+) + ATP + cob(I)alamin <-> triphosphate(4-) + adenosylcobalamin in the intracellular. ATP:cob(I)alamin Co-beta-adenosyltransferase (EC 2.5.1.17), encoded by MetaCyc_CCNA_00766_MONOMER.
- H(+) + ADP + adenosylcobinamide phosphate(1-) + phosphate <-> (R)-1-ammoniopropan-2-yl phosphate(1-) + ATP + adenosylcobyrate in the intracellular. adenosylcobyric acid:(R)-1-aminopropan-2-yl phosphate ligase (EC 6.3.1.10), no gene assigned.
- 4 H(+) + 4 ADP + adenosylcobyrate + 4 L-glutamate + 4 phosphate <-> adenosylcob(III)yrinate a,c-diamide + 4 H2O + 4 ATP + 4 L-glutamine zwitterion in the intracellular. R05225 (EC 6.3.5.10), encoded by cobQ [CCNA_01827] or CCNA_02776 or MetaCyc_CCNA_02776_MONOMER.
- 2 H2O + 2 ATP + 2 L-glutamine zwitterion + hydrogenobyrinate <-> 2 H(+) + 2 ADP + 2 L-glutamate + 2 phosphate + hydrogenobyrinate a,c-diamide in the intracellular. R05224 (EC 6.3.5.9), no gene assigned.
- H2O + ATP + Co(2+) + hydrogenobyrinate a,c-diamide <-> 3 H(+) + ADP + phosphate + cob(II)yrinic acid a,c diamide(4-) in the intracellular. hydrogenobyrinic-acid-a,c-diamide:cobalt cobalt-ligase (ADP-forming) (EC 6.6.1.2), encoded by CCNA_00708 or CCNA_03115 or MetaCyc_CCNA_00708_MONOMER or MetaCyc_CCNA_03115_MONOMER.
- H(+) + precorrin-8X(7-) <-> hydrogenobyrinate in the intracellular. Precorrin 8X 11,12-methylmutase (EC 5.4.1.2), no gene assigned.